Alternate Carbon Metabolism in an organism or community that the file does not name
Subsystem of bin32.mdl (vicru93/Community-scale-metabolic-modelling-in-AD), a genome-scale metabolic model of an organism or community that the file does not name. It holds 6 reactions and 15 genes.
The model file names no subsystems; reactions are grouped by the subsystem or pathway that their identifiers have in BiGG, VMH, KEGG or MetaCyc, so a group may be only a fragment of its pathway.

1. ATP:D-fructose 6-phosphotransferase (rxn00547_c0), EC 2.7.1.1, 2.7.1.4
   ATP + D-Fructose => ADP + H+ + D-fructose-6-phosphate  (cytosol)
   Genes: bin32_SPAdes_re-assembly_contigs.fa_assembly.RAST.CDS.1404_mRNA and bin32_SPAdes_re-assembly_contigs.fa_assembly.RAST.CDS.1404

2. Maltodextrin phosphorylase (maltopentaose) (rxn08941_c0)
   Phosphate + Maltopentaose <=> Glucose-1-phosphate + Maltotetraose  (cytosol)
   Genes: bin32_SPAdes_re-assembly_contigs.fa_assembly.RAST.CDS.2436 and bin32_SPAdes_re-assembly_contigs.fa_assembly.RAST.CDS.2422 and bin32_SPAdes_re-assembly_contigs.fa_assembly.RAST.CDS.2436_mRNA and bin32_SPAdes_re-assembly_contigs.fa_assembly.RAST.CDS.2563 and bin32_SPAdes_re-assembly_contigs.fa_assembly.RAST.CDS.854_mRNA and bin32_SPAdes_re-assembly_contigs.fa_assembly.RAST.CDS.2422_mRNA and bin32_SPAdes_re-assembly_contigs.fa_assembly.RAST.CDS.854 and bin32_SPAdes_re-assembly_contigs.fa_assembly.RAST.CDS.2563_mRNA

3. Maltodextrin phosphorylase (maltohexaose) (rxn08942_c0)
   Phosphate + Maltohexaose <=> Glucose-1-phosphate + Maltopentaose  (cytosol)
   Genes: bin32_SPAdes_re-assembly_contigs.fa_assembly.RAST.CDS.2436 and bin32_SPAdes_re-assembly_contigs.fa_assembly.RAST.CDS.2422 and bin32_SPAdes_re-assembly_contigs.fa_assembly.RAST.CDS.2436_mRNA and bin32_SPAdes_re-assembly_contigs.fa_assembly.RAST.CDS.2563 and bin32_SPAdes_re-assembly_contigs.fa_assembly.RAST.CDS.854_mRNA and bin32_SPAdes_re-assembly_contigs.fa_assembly.RAST.CDS.2422_mRNA and bin32_SPAdes_re-assembly_contigs.fa_assembly.RAST.CDS.854 and bin32_SPAdes_re-assembly_contigs.fa_assembly.RAST.CDS.2563_mRNA

4. Maltodextrin glucosidase (maltotetraose) (rxn08933_c0)
   H2O + Maltotetraose <=> D-Glucose + Amylotriose  (cytosol)
   Genes: bin32_SPAdes_re-assembly_contigs.fa_assembly.RAST.CDS.85 and bin32_SPAdes_re-assembly_contigs.fa_assembly.RAST.CDS.85_mRNA

5. Maltodextrin glucosidase (maltoheptaose) (rxn08936_c0)
   H2O + Maltoheptaose <=> D-Glucose + Maltohexaose  (cytosol)
   Genes: bin32_SPAdes_re-assembly_contigs.fa_assembly.RAST.CDS.85 and bin32_SPAdes_re-assembly_contigs.fa_assembly.RAST.CDS.85_mRNA

6. Amylomaltase (maltohexaose) (rxn08129_c0), EC 2.4.1.25
   Maltose + Maltohexaose <=> D-Glucose + Maltoheptaose  (cytosol)
   Genes: bin32_SPAdes_re-assembly_contigs.fa_assembly.RAST.CDS.855_mRNA and bin32_SPAdes_re-assembly_contigs.fa_assembly.RAST.CDS.855 and bin32_SPAdes_re-assembly_contigs.fa_assembly.RAST.CDS.2431